De Novo Triacylglycerol Biosynthesis TG(i-22:0/a-17:0/i-14:0) (SMP0111615, PW112658)

Organism: Bos taurus
Category: Metabolic

Description
A triglyceride (TG, triacylglycerol, TAG, or triacylglyceride) is an ester derived from glycerol and three fatty acids. Triglycerides are the main constituents of body fat in humans and other animals, as well as vegetable fat. They are also present in the blood to enable the bidirectional transference of adipose fat and blood glucose from the liver, and are a major component of human skin oils (Wikipedia). De novo biosynthesis of triglycerides is also known as the phosphatidic acid pathway, and it is mainly associated with the liver and adipose tissue. All membrane-localized enzymes are coloured dark green in the image. First, dihydroxyacetone phosphate (or glycerone phosphate) from glycolysis is used by the cytosolic enzyme glycerol-3-phosphate dehydrogenase [NAD(+)] to synthesize sn-glycerol 3-phosphate. Second, the mitochondrial outer membrane enzyme glycerol-3-phosphate acyltransferase esterifies an acyl-group to the sn-1 position of sn-glycerol 3-phosphate to form 1-acyl-sn-glycerol 3-phosphate (lysophosphatidic acid or LPA). The next three steps are localized to the endoplasmic reticulum membrane. The enzyme 1-acyl-sn-glycerol-3-phosphate acyltransferase converts LPA into phosphatidic acid (1,2-diacyl-sn-glycerol 3-phosphate) by esterifying an acyl-group to the sn-2 position of the glycerol backbone. Next, magnesium-dependent phosphatidate phosphatase catalyzes the conversion of phosphatidic acid into diacylglycerol. Last, the enzyme diacylglycerol O-acyltransferase synthesizes triacylglycerol from diacylglycerol and a fatty acyl-CoA.

Proteins
Glycerol-3-phosphate dehydrogenase [NAD(+)], cytoplasmic (GPD1, Q5EA88); Dihydroxyacetone phosphate acyltransferase (GNPAT, A4IF87); Lipin 1 (LPIN1, E1BPE8); Diacylglycerol O-acyltransferase 1 (DGAT1, Q8MK44); 1-acyl-sn-glycerol-3-phosphate acyltransferase alpha (AGPAT1, Q95JH2)

Metabolites
Anteisoheptadecanoyl-CoA; Coenzyme A; DG(i-22:0/a-17:0/0:0); Dihydroxyacetone phosphate; Glycerol 3-phosphate; Hydrogen Ion; Isodocosanoyl-CoA; Isotetradecanoyl-CoA; LPA(i-22:0/0:0); NAD; NADH; PA(i-22:0/a-17:0); Phosphate; TG(i-22:0/a-17:0/i-14:0); Water

Reactions and transport
1. NADH + Dihydroxyacetone phosphate + Hydrogen Ion => NAD + Glycerol 3-phosphate; catalysed by Glycerol-3-phosphate dehydrogenase [NAD(+)], cytoplasmic (GPD1)
2. Isodocosanoyl-CoA + Glycerol 3-phosphate => Coenzyme A + LPA(i-22:0/0:0); catalysed by Dihydroxyacetone phosphate acyltransferase (GNPAT)
3. Transport: LPA(i-22:0/0:0) [Mitochondrial Outer Membrane] => LPA(i-22:0/0:0) [Endoplasmic Reticulum Membrane]
4. Anteisoheptadecanoyl-CoA + LPA(i-22:0/0:0) => Coenzyme A + PA(i-22:0/a-17:0); catalysed by 1-acyl-sn-glycerol-3-phosphate acyltransferase alpha (AGPAT1)
5. Water + PA(i-22:0/a-17:0) => DG(i-22:0/a-17:0/0:0) + Phosphate; catalysed by Lipin 1 (LPIN1)
6. DG(i-22:0/a-17:0/0:0) + Isotetradecanoyl-CoA => Coenzyme A + TG(i-22:0/a-17:0/i-14:0); catalysed by Diacylglycerol O-acyltransferase 1 (DGAT1)

Linked pathways
Glycolysis via Dihydroxyacetone phosphate